P1_C6 (Mvgnu/glyclact): Methionine Metabolism
Organism: an organism or community that the file does not name
24 reactions and 24 genes.
The model file names no subsystems; reactions are grouped by the subsystem or pathway that their identifiers have in BiGG, VMH, KEGG or MetaCyc, so a group may be only a fragment of its pathway.

reaction | equation | compartment | EC | gene rule | PMID
DKMD2K: 1 2 dihydroxy 3 keto 5 methylthiopentene dioxygenase  2 keto 4 methylthiobutyrate | 1 2 dihydroxy 3 keto 5 methylthiopentene + O2 => 2-keto-4-methylthiobutyrate + Formate | cytosol | - | BHEGOBKO_00392 | -
HSST: Homoserine O-succinyltransferase | L-Homoserine + Succinyl-CoA => Coenzyme A + O-Succinyl-L-homoserine | cytosol | 2.3.1.46 | BHEGOBKO_03121 | -
SHSL1: O-succinylhomoserine lyase (L-cysteine) | L-Cysteine + O-Succinyl-L-homoserine => L-Cystathionine + H+ + Succinate | cytosol | 2.5.1.48 | BHEGOBKO_00614 or BHEGOBKO_03122 | -
CYSTGL: Cystathionine g lyase | L-Cystathionine + H2O => 2-Oxobutanoate + L-Cysteine + Ammonium | cytosol | 4.4.1.1 | BHEGOBKO_03723 or BHEGOBKO_05198 | -
CYSTL: Cystathionine b-lyase | L-Cystathionine + H2O => L-Homocysteine + Ammonium + Pyruvate | cytosol | 4.4.1.8 | BHEGOBKO_00615 or BHEGOBKO_01792 | -
AHCi: Adenosylhomocysteinase | S-Adenosyl-L-homocysteine + H2O <=> Adenosine + L-Homocysteine | cytosol | 3.3.1.1 | BHEGOBKO_02422 | -
CYSTS: Cystathionine beta synthase | L-Homocysteine + L-Serine => L-Cystathionine + H2O | cytosol | 4.2.1.22 | BHEGOBKO_05199 | -
HCYSMT: Homocysteine S-methyltransferase | S-Adenosyl-L-methionine + L-Homocysteine => S-Adenosyl-L-homocysteine + H+ + L-Methionine | cytosol | 2.1.1.10 | BHEGOBKO_00263 or BHEGOBKO_04437 | -
AHCYSNS: S-adenosylhomocysteine nucleosidase | S-Adenosyl-L-homocysteine + H2O => Adenine + S-Ribosyl-L-homocysteine | cytosol | 3.2.2.9 | BHEGOBKO_02422 or BHEGOBKO_02655 or BHEGOBKO_05200 | -
RHCCE: S-ribosylhomocysteine cleavage enzyme | S-Ribosyl-L-homocysteine => 4,5-dihydroxy-2,3-pentanedione + L-Homocysteine | cytosol | 4.4.1.21 | BHEGOBKO_05483 | -
AI2K: Autoinducer-2 kinase | ATP + 4,5-dihydroxy-2,3-pentanedione => ADP + (4S)-4-hydroxy-5-phosphonooxypentane-2,3-dione + H+ | cytosol | - | BHEGOBKO_01329 | -
PAI2I: Phospho-AI-2 isomerase | (4S)-4-hydroxy-5-phosphonooxypentane-2,3-dione => 3-hydroxy-5-phosphonooxypentane-2,4-dione | cytosol | - | BHEGOBKO_01389 | -
PAI2T: 3-hydroxy-2,4-pentadione 5-phosphate thiolase | Coenzyme A + 3-hydroxy-5-phosphonooxypentane-2,4-dione => Acetyl-CoA + Dihydroxyacetone phosphate | cytosol | - | BHEGOBKO_01331 | -
HSERTA: Homoserine O trans acetylase | Acetyl-CoA + L-Homoserine => O Acetyl L homoserine + Coenzyme A | cytosol | 2.3.1.31 | BHEGOBKO_03121 or BHEGOBKO_05706 | -
AHSERL: O acetylhomoserine  thiol  lyase | O Acetyl L homoserine + Methanethiol => Acetate + H+ + L-Methionine | cytosol | 2.5.1.49 | BHEGOBKO_03122 | -
METAT: Methionine adenosyltransferase | ATP + H2O + L-Methionine => S-Adenosyl-L-methionine + Phosphate + Diphosphate | cytosol | 2.5.1.6 | BHEGOBKO_05365 | -
CYTOM: Cytosine 5 methyltransferase | S-Adenosyl-L-methionine + Cytosine <=> 5-Methylcytosine + S-Adenosyl-L-homocysteine + H+ | cytosol | 2.1.1.37 | - | -
METGL: Methionine g lyase | H2O + L-Methionine => 2-Oxobutanoate + Methanethiol + Ammonium | cytosol | 4.4.1.11 | BHEGOBKO_03723 | -
AHSERL2: O acetylhomoserine  thiol  lyase | O Acetyl L homoserine + Hydrogen sulfide => Acetate + H+ + L-Homocysteine | cytosol | 2.5.1.49 | BHEGOBKO_03122 | -
METS: Methionine synthase | 5-Methyltetrahydrofolate + L-Homocysteine => H+ + L-Methionine + 5,6,7,8-Tetrahydrofolate | cytosol | 2.1.1.13 | BHEGOBKO_00353 or BHEGOBKO_00610 | -
SHSL2: O succinylhomoserine lyase  H2S | Hydrogen sulfide + O-Succinyl-L-homoserine <=> L-Homocysteine + Succinate + H+ | cytosol | 2.5.1.-, 2.5.1.48 | BHEGOBKO_00614 | -
SHSL4r: O succinylhomoserine lyase  elimination   reversible | H2O + O-Succinyl-L-homoserine => 2-Oxobutanoate + H+ + Ammonium + Succinate | cytosol | 2.5.1.48, 4.2.99.9 | BHEGOBKO_00614 | -
METSOXR1: L-methionine-S-oxide reductase | L-Methionine Sulfoxide + Reduced thioredoxin => H2O + L-Methionine + Oxidized thioredoxin | cytosol | 1.8.4.13, 1.8.4.14 | BHEGOBKO_01876 or BHEGOBKO_03722 | -
METSOXR2: L-methionine-R-sulfoxide reductase | L-methionine-R-sulfoxide + Reduced thioredoxin => H2O + L-Methionine + Oxidized thioredoxin | cytosol | 1.8.4.14 | BHEGOBKO_01876 or BHEGOBKO_03722 or (BHEGOBKO_01876 and BHEGOBKO_03722) | -